Murein Recycling in Escherichia coli str. K-12 substr. MG1655
Subsystem of IGPS (BioSystemsUM/BioISO), a genome-scale metabolic model of Escherichia coli str. K-12 substr. MG1655. It holds 38 reactions and 29 genes.

1. D-alanine-D-alanine dipeptidase (ALAALAD), EC 3.4.17.14
   D-Alanyl-D-alanine + H2O -> 2 D-Alanine  (cytoplasm)
   Genes: ddpX [b1488]

2. murein D,D-endopeptidase (murein3px4p) (periplasm) (MDDEP2pp)
   H2O + two disacharide linked murein units, tripeptide crosslinked tetrapeptide (A2pm->D-ala) (middle of chain) -> two linked disacharide tetrapeptide and tripeptide murein units (uncrosslinked, middle of chain)  (periplasm)
   Genes: dacB [b3182] or mepA [b2328] or pbpG [b2134]

3. murein lytic transglycosylase (murein4p3p) (periplasm) (MLTGY2pp)
   two linked disacharide tetrapeptide and tripeptide murein units (uncrosslinked, middle of chain) -> N-Acetyl-D-glucosamine(anhydrous)N-Acetylmuramyl-tripeptide + N-Acetyl-D-glucosamine(anhydrous)N-Acetylmuramyl-tetrapeptide  (periplasm)
   Genes: emtA [b1193] or mltF [b2558] or mltC [b2963] or slt [b4392] or mltA [b2813] or mltB [b2701]

4. N-Acetyl-D-glucosamine(anhydrous)N-Acetylmuramyl-tripeptide amidase (periplasm) (AGM3PApp)
   N-Acetyl-D-glucosamine(anhydrous)N-Acetylmuramyl-tripeptide + H2O -> L-alanine-D-glutamate-meso-2,6-diaminoheptanedioate + N-Acetyl-D-glucosamine(anhydrous)N-Acetylmuramic acid  (periplasm)
   Genes: amiA [b2435] or amiC [b2817] or amiB [b4169]

5. tripeptide (LalaDgluMdap) transport via ABC system (periplasm) (3PEPTabcpp)
   ATP [cytoplasm] + H2O [cytoplasm] + L-alanine-D-glutamate-meso-2,6-diaminoheptanedioate [periplasm] -> L-alanine-D-glutamate-meso-2,6-diaminoheptanedioate [cytoplasm] + ADP [cytoplasm] + H+ [cytoplasm] + Phosphate [cytoplasm]
   Genes: mppA [b1329] and oppB [b1244] and oppC [b1245] and oppD [b1246] and oppF [b1247]

6. L-alanyl-gamma-D-glutamyl-meso-diaminopimelate hydrolase (LADGMDH)
   L-alanine-D-glutamate-meso-2,6-diaminoheptanedioate + H2O -> meso-2,6-Diaminoheptanedioate + L-alanine-D-glutamate  (cytoplasm)
   Genes: mpaA [b1326]

7. L-alanyl-gamma-glutamate epimerase (ALAGLUE), EC 5.1.1.20
   L-alanine-D-glutamate <-> L-alanine-L-glutamate  (cytoplasm)
   Genes: ycjG [b1325]

8. L-alanyl-gamma-L-glutamate peptidase (LALGP), EC 3.4.13.18
   L-alanine-L-glutamate + H2O -> L-Alanine + L-Glutamate  (cytoplasm)
   Genes: pepD [b0237]

9. UDP-N-acetylmuramate:L-alanyl-gamma-D-glutamyl-meso-diaminopimelate ligase (UM3PL)
   L-alanine-D-glutamate-meso-2,6-diaminoheptanedioate + ATP + UDP-N-acetylmuramate -> ADP + H+ + Phosphate + UDP-N-acetylmuramoyl-L-alanyl-D-gamma-glutamyl-meso-2,6-diaminopimelate  (cytoplasm)
   Genes: mpl [b4233]

10. GlcNAc-anhMurNAc transport in via proton symport (periplasm) (AGMt2pp)
   N-Acetyl-D-glucosamine(anhydrous)N-Acetylmuramic acid [periplasm] + H+ [periplasm] -> N-Acetyl-D-glucosamine(anhydrous)N-Acetylmuramic acid [cytoplasm] + H+ [cytoplasm]
   Genes: ampG [b0433]

11. N-Acetyl-D-glucosamine(anhydrous)N-Acetylmuramyl beta -1,4-N-acetylglucosaminidase (AGMH)
   N-Acetyl-D-glucosamine(anhydrous)N-Acetylmuramic acid + H2O -> N-Acetyl-D-glucosamine + 1,6-anhydrous-N-Acetylmuramate  (cytoplasm)
   Genes: nagZ [b1107]

12. N-acetylglucosamine kinase (ACGAMK), EC 2.7.1.59
   N-Acetyl-D-glucosamine + ATP -> N-Acetyl-D-glucosamine 6-phosphate + ADP + H+  (cytoplasm)
   Genes: nagK [b1119]

13. 1,6-anhydrous-N-Acetylmuramate kinase (ANHMK)
   1,6-anhydrous-N-Acetylmuramate + ATP + H2O -> N-acetylmuramate 6-phosphate + ADP + H+  (cytoplasm)
   Genes: anmK [b1640]

14. GlcNAc-anhMurNAc tripeptide transport in via proton symport (periplasm) (AGM3Pt2pp)
   N-Acetyl-D-glucosamine(anhydrous)N-Acetylmuramyl-tripeptide [periplasm] + H+ [periplasm] -> N-Acetyl-D-glucosamine(anhydrous)N-Acetylmuramyl-tripeptide [cytoplasm] + H+ [cytoplasm]
   Genes: ampG [b0433]

15. N-Acetyl-D-glucosamine(anhydrous)N-Acetylmuramyl-tripeptide amidase (AGM3PA)
   N-Acetyl-D-glucosamine(anhydrous)N-Acetylmuramyl-tripeptide + H2O -> L-alanine-D-glutamate-meso-2,6-diaminoheptanedioate + N-Acetyl-D-glucosamine(anhydrous)N-Acetylmuramic acid  (cytoplasm)
   Genes: ampD [b0110]

16. N-Acetyl-D-glucosamine(anhydrous)N-Acetylmuramyl-tripeptide beta -1,4-N-acetylglucosaminidase (AGM3PH)
   N-Acetyl-D-glucosamine(anhydrous)N-Acetylmuramyl-tripeptide + H2O -> N-Acetyl-D-glucosamine + 1,6-anhydrous-N-Acetylmuramyl-tripeptide  (cytoplasm)
   Genes: nagZ [b1107]

17. anhydrous-N-Acetylmuramyl-tripeptide amidase (AM3PA)
   1,6-anhydrous-N-Acetylmuramyl-tripeptide + H2O -> L-alanine-D-glutamate-meso-2,6-diaminoheptanedioate + 1,6-anhydrous-N-Acetylmuramate  (cytoplasm)
   Genes: ampD [b0110]

18. N-Acetyl-D-glucosamine(anhydrous)N-Acetylmuramyl-tetrapeptide amidase (periplasm) (AGM4PApp)
   N-Acetyl-D-glucosamine(anhydrous)N-Acetylmuramyl-tetrapeptide + H2O -> L-alanine-D-glutamate-meso-2,6-diaminoheptanedioate-D-alanine + N-Acetyl-D-glucosamine(anhydrous)N-Acetylmuramic acid  (periplasm)
   Genes: amiA [b2435] or amiC [b2817] or amiB [b4169]

19. tetrapeptide L,D-carboxypeptidase (periplasm) (4PCPpp)
   L-alanine-D-glutamate-meso-2,6-diaminoheptanedioate-D-alanine + H2O -> L-alanine-D-glutamate-meso-2,6-diaminoheptanedioate + D-Alanine  (periplasm)

20. tetrapeptide (LalaDgluMdapDala) transport via ABC system (periplasm) (4PEPTabcpp)
   ATP [cytoplasm] + H2O [cytoplasm] + L-alanine-D-glutamate-meso-2,6-diaminoheptanedioate-D-alanine [periplasm] -> L-alanine-D-glutamate-meso-2,6-diaminoheptanedioate-D-alanine [cytoplasm] + ADP [cytoplasm] + H+ [cytoplasm] + Phosphate [cytoplasm]
   Genes: oppA [b1243] and oppB [b1244] and oppC [b1245] and oppD [b1246] and oppF [b1247]

21. tetrapeptide L,D-carboxypeptidase (4PCP)
   L-alanine-D-glutamate-meso-2,6-diaminoheptanedioate-D-alanine + H2O -> L-alanine-D-glutamate-meso-2,6-diaminoheptanedioate + D-Alanine  (cytoplasm)
   Genes: ldcA [b1192]

22. UDP-N-acetylmuramate:L-alanyl-gamma-D-glutamyl-meso-diaminopimelate-D-alanine ligase (UM4PL)
   L-alanine-D-glutamate-meso-2,6-diaminoheptanedioate-D-alanine + ATP + UDP-N-acetylmuramate -> ADP + H+ + Phosphate + UDP-N-acetylmuramoyl-L-alanyl-D-gamma-glutamyl-meso-2,6-diaminopimelate-D-alanine  (cytoplasm)
   Genes: mpl [b4233]

23. UDP-N-acetylmuramoyl-L-alanyl-D-gamma-glutamyl-meso-2,6-diaminopimelate-D-alanine L,D-carboxypeptidase (UM4PCP)
   H2O + UDP-N-acetylmuramoyl-L-alanyl-D-gamma-glutamyl-meso-2,6-diaminopimelate-D-alanine -> D-Alanine + UDP-N-acetylmuramoyl-L-alanyl-D-gamma-glutamyl-meso-2,6-diaminopimelate  (cytoplasm)
   Genes: ldcA [b1192]

24. N-Acetyl-D-glucosamine(anhydrous)N-Acetylmuramyl-tetrapeptide L,D-carboxypeptidase (periplasmic) (AGM4PCPpp)
   N-Acetyl-D-glucosamine(anhydrous)N-Acetylmuramyl-tetrapeptide + H2O -> D-Alanine + N-Acetyl-D-glucosamine(anhydrous)N-Acetylmuramyl-tripeptide  (periplasm)

25. GlcNAc-anhMurNAc tetrapeptide transport in via proton symport (periplasm) (AGM4Pt2pp)
   N-Acetyl-D-glucosamine(anhydrous)N-Acetylmuramyl-tetrapeptide [periplasm] + H+ [periplasm] -> N-Acetyl-D-glucosamine(anhydrous)N-Acetylmuramyl-tetrapeptide [cytoplasm] + H+ [cytoplasm]
   Genes: ampG [b0433]

26. N-Acetyl-D-glucosamine(anhydrous)N-Acetylmuramyl-tetrapeptide amidase (AGM4PA)
   N-Acetyl-D-glucosamine(anhydrous)N-Acetylmuramyl-tetrapeptide + H2O -> L-alanine-D-glutamate-meso-2,6-diaminoheptanedioate-D-alanine + N-Acetyl-D-glucosamine(anhydrous)N-Acetylmuramic acid  (cytoplasm)
   Genes: ampD [b0110]

27. N-Acetyl-D-glucosamine(anhydrous)N-Acetylmuramyl-tetrapeptide L,D-carboxypeptidase (AGM4PCP)
   N-Acetyl-D-glucosamine(anhydrous)N-Acetylmuramyl-tetrapeptide + H2O -> D-Alanine + N-Acetyl-D-glucosamine(anhydrous)N-Acetylmuramyl-tripeptide  (cytoplasm)
   Genes: ldcA [b1192]

28. N-Acetyl-D-glucosamine(anhydrous)N-Acetylmuramyl-tetrapeptide beta -1,4-N-acetylglucosaminidase (AGM4PH)
   N-Acetyl-D-glucosamine(anhydrous)N-Acetylmuramyl-tetrapeptide + H2O -> N-Acetyl-D-glucosamine + 1,6-anhydrous-N-Acetylmuramyl-tetrapeptide  (cytoplasm)
   Genes: nagZ [b1107]

29. anhydrous-N-Acetylmuramyl-tetrapeptide amidase (AM4PA)
   1,6-anhydrous-N-Acetylmuramyl-tetrapeptide + H2O -> L-alanine-D-glutamate-meso-2,6-diaminoheptanedioate-D-alanine + 1,6-anhydrous-N-Acetylmuramate  (cytoplasm)
   Genes: ampD [b0110]

30. anhydrous-N-Acetylmuramyl-tetrapeptide L,D-carboxypeptidase (AM4PCP)
   1,6-anhydrous-N-Acetylmuramyl-tetrapeptide + H2O -> D-Alanine + 1,6-anhydrous-N-Acetylmuramyl-tripeptide  (cytoplasm)
   Genes: ldcA [b1192]

31. murein D,D-endopeptidase (murein5px4p) (periplasm) (MDDEP3pp)
   H2O + two disacharide linked murein units, pentapeptide crosslinked tetrapeptide (A2pm->D-ala) (middle of chain) -> two linked disacharide pentapeptide and tetrapeptide murein units (uncrosslinked, middle of chain)  (periplasm)
   Genes: dacB [b3182] or mepA [b2328] or pbpG [b2134]

32. murein D,D-endopeptidase (murein4px4px4p) (periplasm) (MDDEP4pp)
   H2O + three disacharide linked murein units (tetrapeptide crosslinked tetrapeptide (A2pm->D-ala) & tetrapeptide corsslinked tetrapeptide (A2pm->D-ala)) (middle of chain) -> three disacharide linked murein units (tetrapeptide crosslinked tetrapeptide (A2pm->D-ala), one uncrosslinked tetrapaptide) (middle of chain)  (periplasm)
   Genes: dacB [b3182] or mepA [b2328] or pbpG [b2134]

33. murein lytic transglycosylase (murein4px4p4p) (periplasm) (MLTGY4pp)
   three disacharide linked murein units (tetrapeptide crosslinked tetrapeptide (A2pm->D-ala), one uncrosslinked tetrapaptide) (middle of chain) -> N-Acetyl-D-glucosamine(anhydrous)N-Acetylmuramyl-tetrapeptide + two disacharide linked murein units, tetrapeptide corsslinked tetrapeptide (A2pm->D-ala) (middle of chain)  (periplasm)
   Genes: mltB [b2701] or emtA [b1193] or mltC [b2963] or mltF [b2558] or slt [b4392] or mltA [b2813]

34. murein D,D-endopeptidase (murein4px4p) (periplasm) (MDDEP1pp)
   H2O + two disacharide linked murein units, tetrapeptide corsslinked tetrapeptide (A2pm->D-ala) (middle of chain) -> two linked disacharide tetrapeptide murein units (uncrosslinked, middle of chain)  (periplasm)
   Genes: dacB [b3182] or mepA [b2328] or pbpG [b2134]

35. murein lytic transglycosylase (murein4p4p) (periplasm) (MLTGY1pp)
   two linked disacharide tetrapeptide murein units (uncrosslinked, middle of chain) -> 2 N-Acetyl-D-glucosamine(anhydrous)N-Acetylmuramyl-tetrapeptide  (periplasm)
   Genes: mltF [b2558] or mltC [b2963] or slt [b4392] or mltA [b2813] or mltB [b2701] or emtA [b1193]

36. murein L,D-endopeptidase (murein3px3p) (periplasm) (MLDEP1pp)
   H2O + two disacharide linked murein units, tripeptide crosslinked tripeptide (A2pm->A2pm) (middle of chain) -> two linked disacharide tripeptide murein units (uncrosslinked, middle of chain)  (periplasm)

37. murein lytic transglycosylase (murein3p3p) (periplasm) (MLTGY3pp)
   two linked disacharide tripeptide murein units (uncrosslinked, middle of chain) -> 2 N-Acetyl-D-glucosamine(anhydrous)N-Acetylmuramyl-tripeptide  (periplasm)
   Genes: emtA [b1193] or mltC [b2963] or mltF [b2558] or slt [b4392] or mltA [b2813] or mltB [b2701]

38. murein L,D-endopeptidase (murein5px3p) (periplasm) (MLDEP2pp)
   H2O + two disacharide linked murein units, pentapeptide corsslinked tripeptide (A2pm->A2pm) (middle of chain) -> two linked disacharide pentapeptide and tripeptide murein units (uncrosslinked, middle of chain)  (periplasm)

Genes: mppA, oppB, oppC, oppD, oppF, ldcA, oppA, nagK, ampD, amiA, amiC, amiB, nagZ, ampG, ddpX, ycjG, anmK, mpaA, pepD, dacB, mepA, pbpG, mltF, mltC, slt, mltA, mltB, emtA, mpl